Vitamin B6 metabolism in Lactiplantibacillus plantarum
Subsystem of Lactobacillus plantarum strain C410L1 (Tjmoutinho/Lactobacillus), a genome-scale metabolic model of Lactiplantibacillus plantarum. It holds 9 reactions and 6 genes.
The model file names no subsystems; reactions are grouped by the subsystem or pathway that their identifiers have in BiGG, VMH, KEGG or MetaCyc, so a group may be only a fragment of its pathway.

1. D-erythrose 4-phosphate:NAD+ oxidoreductase (rxn01331_c), EC 1.2.1.72
   H2O + NAD + D-Erythrose4-phosphate → NADH + 2 H+ + 4-Phosphoerythronate  (cytosol)
   Genes: 1590_._310_._peg_._1878

2. ATP:pyridoxal 5'-phosphotransferase (rxn00124_c), EC 2.7.1.35
   ATP + Pyridoxal ⇌ ADP + Pyridoxal phosphate + H+  (cytosol)
   Genes: 1590_._310_._peg_._2009

3. O-Phospho-4-hydroxy-L-threonine phospho-lyase (adding water) (rxn03446_c), EC 4.2.3.1
   H2O + 4-(Phosphonooxy)-threonine → Phosphate + 4-Hydroxy-L-threonine  (cytosol)
   Genes: 1590_._310_._peg_._151

4. ATP:pyridoxine 5'-phosphotransferase (rxn01396_c), EC 2.7.1.-, 2.7.1.35
   ATP + Pyridoxol ⇌ ADP + H+ + Pyridoxine phosphate  (cytosol)
   Genes: 1590_._310_._peg_._2009

5. Pyridoxine 5-phosphate:oxygen oxidoreductase (deaminating) (rxn00209_c), EC 1.4.3.5
   O2 + Pyridoxine phosphate → Pyridoxal phosphate + H2O2  (cytosol)
   Genes: 1590_._310_._peg_._3239 or 1590_._310_._peg_._3240

6. ATP:pyridoxal 5'-phosphotransferase (rxn01807_c), EC 2.7.1.35
   ATP + PM ⇌ ADP + H+ + Pyridoxamine phosphate  (cytosol)
   Genes: 1590_._310_._peg_._2009

7. Pyridoxamine-5'-phosphate:oxygen oxidoreductase (deaminating) (rxn00208_c), EC 1.4.3.5
   H2O + O2 + Pyridoxamine phosphate → NH3 + Pyridoxal phosphate + H2O2  (cytosol)
   Genes: 1590_._310_._peg_._3239 or 1590_._310_._peg_._3240

8. O-Phospho-4-hydroxy-L-threonine:2-oxoglutarate aminotransferase (rxn03445_c), EC 2.6.1.52
   2-Oxoglutarate + 4-(Phosphonooxy)-threonine ⇌ L-Glutamate + 2-Oxo-3-hydroxy-4-phosphobutanoate  (cytosol)
   Genes: 1590_._310_._peg_._2296

9. Pyridoxal 5-phosphate synthase (rxn05144_c)
   L-Glutamine + Glyceraldehyde3-phosphate + D-Ribulose5-phosphate → 3 H2O + Phosphate + Pyridoxal phosphate + L-Glutamate + H+  (cytosol)